One subsystem of Path2Models BMID000000142295, a genome-scale metabolic model of Helicobacter cetorum (strain ATCC BAA-429 / MIT 00-7128): 1 reaction and 1 gene.
The model assigns no subsystems; reactions are grouped by the KEGG pathway of their KEGG reaction, so a group may be only a fragment of its pathway. Arrows are two-way because the pipeline did not curate directions.

reaction | equation | compartment | EC | gene rule | PMID
R03966 | (3E)-2-oxohex-3-enedioate <-> (3E)-2-oxohex-3-enedioate | intracellular | 5.3.2.-, 5.3.2.6 | HCW_06440 | -

Subsystem: Dioxin degradation